AGORA2 Cutibacterium acnes HL074PA1: Tryptophan metabolism
Organism: Cutibacterium acnes HL074PA1
10 reactions and 13 genes.

1. 2-Aminomuconate Reductase (AMCOXO), EC 1.5.1.-
   2-aminomuconate(2-) + H2O + H+ + NADPH -> 2-oxoadipate(2-) + NADP+ + Ammonium  (cytosol)
   Genes: WP_002520333.1

2. 5-(2-Formylethyl)-4,6-dihydroxypicolinate: NADP+ Oxidoreductase (FEDHPNTOR)
   5-(beta-Formylethyl)-4,6-dihydroxypicolinate + H2O + NADP+ <-> 5-(beta-Carboxyethyl)-4,6-dihydroxypicolinate + 2 H+ + NADPH  (cytosol)
   Genes: WP_011183651.1 or HMPREF9574_RS07800

3. 5-(2-Formylethyl)-4,6-dihydroxypicolinate: NAD+ Oxidoreductase (FEDHPOR)
   5-(beta-Formylethyl)-4,6-dihydroxypicolinate + H2O + NAD+ <-> 5-(beta-Carboxyethyl)-4,6-dihydroxypicolinate + 2 H+ + NADH  (cytosol)
   Genes: HMPREF9574_RS07800 or WP_011183651.1

4. Catalase (HMR_4227), EC 1.11.1.6
   2 3-hydroxyanthranilate + 4 O2 -> Cinnavalininate + 2 Hydrogen peroxide + 4 H+ + 2 superoxide  (cytosol)
   Genes: HMPREF9574_RS00860 or WP_002519857.1

5. phosphoribosylanthranilate isomerase (PRAI), EC 5.3.1.24
   N-(5-Phospho-D-ribosyl)anthranilate <-> 1-(2-Carboxyphenylamino)-1-deoxy-D-ribulose 5-phosphate  (cytosol)
   Genes: 765076.3.1459_7.peg

6. indole-3-glycerol-phosphate synthase (IGPS), EC 4.1.1.48
   1-(2-Carboxyphenylamino)-1-deoxy-D-ribulose 5-phosphate + H+ -> C-(3-Indolyl)-glycerol 3-phosphate + CO2 + H2O  (cytosol)
   Genes: 765076.3.1433_9.peg

7. tryptophan synthase (indoleglycerol phosphate) (TRPS1), EC 4.2.1.20
   C-(3-Indolyl)-glycerol 3-phosphate + L-serine -> Glyceraldehyde 3-phosphate + H2O + L-tryptophan  (cytosol)
   Genes: 765076.3.1434_11.peg or 765076.3.1435_10.peg

8. (1S,2R)-1-C-(indol-3-yl)glycerol 3-phosphate (TRPS3r), EC 4.2.1.20
   C-(3-Indolyl)-glycerol 3-phosphate <-> Glyceraldehyde 3-phosphate + Indole  (cytosol)
   Genes: (HMPREF9574_RS04760 and HMPREF9574_RS04755) or HMPREF9574_RS07875

9. tryptophan synthase (indole) (TRPS2), EC 4.2.1.122, 4.2.1.20
   Indole + L-serine -> H2O + L-tryptophan  (cytosol)
   Genes: (HMPREF9574_RS04755 and HMPREF9574_RS04760) or HMPREF9574_RS07875

10. Tryptophanase (L-tryptophan) irreversible (TRPAS2i)
   H2O + L-tryptophan -> Indole + Ammonium + Pyruvate  (cytosol)
   Genes: HMPREF9574_RS05085